One subsystem of ModelinRefCondition_4h2oglt_c (bgoli/cbmpy-dev), a genome-scale metabolic model of an organism or community that the file does not name: 11 reactions.
The model file names no subsystems; reactions are grouped by the subsystem or pathway that their identifiers have in BiGG, VMH, KEGG or MetaCyc, so a group may be only a fragment of its pathway.

reaction | equation | compartment | EC | gene rule | PMID
Mehler reaction | H+ + 0.5 O2 + NADPH → H2O + NADP+ | cytosol | 1.6.3.2 | - | -
photosystem I (ferrocytochrome) | 2 Ferrocytochrome c6 [thylakoid lumen] + 2 Oxidized ferredoxin [cytosol] + 2 Photon [cytosol] → 2 Ferricytochrome c6 [thylakoid lumen] + 2 Reduced ferredoxin [cytosol] | several | - | - | -
ferredoxin---NADP+ reductase | H+ + NADP+ + 2 Reduced ferredoxin ⇌ NADPH + 2 Oxidized ferredoxin | cytosol | 1.18.1.2 | - | -
photosystem I (plastocyanin) | 2 Plastocyanin(Cu+) [thylakoid lumen] + 2 Oxidized ferredoxin [cytosol] + 2 Photon [cytosol] → 2 Plastocyanin(Cu2+) [thylakoid lumen] + 2 Reduced ferredoxin [cytosol] | several | - | - | -
Cyclic Electron Flow | 2 H+ [cytosol] + Plastoquinone [thylakoid lumen] + 2 Reduced ferredoxin [cytosol] → Plastoquinol [thylakoid lumen] + 2 Oxidized ferredoxin [cytosol] | several | - | - | -
cytochrome oxidase bd (plastocianine-8_ 2 protons) (lumen) | Plastoquinol + 0.5 O2 → Plastoquinone + H2O | thylakoid lumen | - | - | -
photosystem II | 2 H+ [cytosol] + Plastoquinone [thylakoid lumen] + H2O [thylakoid lumen] + 2 Photon [cytosol] → 2 H+ [thylakoid lumen] + Plastoquinol [thylakoid lumen] + 0.5 O2 [thylakoid lumen] | several | - | - | -
cytochrome b6/f complex | 2 H+ [cytosol] + Plastoquinol [thylakoid lumen] + 2 Plastocyanin(Cu2+) [thylakoid lumen] → 4 H+ [thylakoid lumen] + Plastoquinone [thylakoid lumen] + 2 Plastocyanin(Cu+) [thylakoid lumen] | several | - | - | -
cytochrome c oxidase, synechocystis (2 protons) | 4 H+ [cytosol] + 2 Plastocyanin(Cu+) [thylakoid lumen] + 0.5 O2 [thylakoid lumen] → 2 H+ [thylakoid lumen] + 2 Plastocyanin(Cu2+) [thylakoid lumen] + H2O [thylakoid lumen] | several | - | - | -
cytochrome b6/f complex | 2 H+ [cytosol] + 2 Ferricytochrome c6 [thylakoid lumen] + Plastoquinol [thylakoid lumen] → 4 H+ [thylakoid lumen] + 2 Ferrocytochrome c6 [thylakoid lumen] + Plastoquinone [thylakoid lumen] | several | - | - | -
cytochrome c oxidase, synechocystis (2 protons) | 4 H+ [cytosol] + 2 Ferrocytochrome c6 [thylakoid lumen] + 0.5 O2 [thylakoid lumen] → 2 H+ [thylakoid lumen] + 2 Ferricytochrome c6 [thylakoid lumen] + H2O [thylakoid lumen] | several | - | - | -

Subsystem: Photosynthesis